AGORA2 Clostridium glycolicum ATCC 14880: Methionine and cysteine metabolism
Organism: Clostridium glycolicum ATCC 14880
18 reactions and 24 genes.

1. Adenosylhomocysteinase (AHC), EC 3.3.1.1
   S-Adenosyl-L-homocysteine + Water <-> Adenosine + L-homocysteine  (cytosol)
   Genes: g.207085.CDS.3775

2. O-Acetyl-L-homoserine acetate-lyase (AHSERL3), EC 2.5.1.49
   O-Acetyl-L-homoserine + Reduced thioredoxin + thiosulfate(2-) <-> Acetate + proton + L-homocysteine + Sulfite + Oxidized thioredoxin  (cytosol)
   Genes: 1121315.3.peg.3204

3. cysteine synthase (Thiosulfate) (CYSS3r), EC 2.5.1.47
   O-Acetyl-L-serine + Reduced thioredoxin + thiosulfate(2-) <-> Acetate + L-cysteine + proton + Sulfite + Oxidized thioredoxin  (cytosol)
   Genes: 1121315.3.peg.952

4. L-methionine-S-oxide reductase, reversible (METSOXR1r), EC 1.8.4.13, 1.8.4.14
   L-Methionine Sulfoxide + Reduced thioredoxin <-> Water + L-methionine + Oxidized thioredoxin  (cytosol)
   Genes: g.207085.CDS.2478

5. Methionine Adenosyltransferase (METAT), EC 2.5.1.6
   ATP + Water + L-methionine -> S-Adenosyl-L-methionine + hydrogenphosphate + Diphosphate  (cytosol)
   Genes: g.207085.CDS.2548 or g.207085.CDS.2330 or g.207085.CDS.3481

6. Cystathionine Beta-Synthase (CYSTS), EC 4.2.1.22
   L-homocysteine + L-serine -> L-cystathionine + Water  (cytosol)
   Genes: 1121315.3.952_5.peg

7. cystathionine b-lyase (CYSTL), EC 4.4.1.8
   L-cystathionine + Water -> L-homocysteine + Ammonium + Pyruvate  (cytosol)
   Genes: 1121315.3.2838_18.peg

8. Methionine Synthase (METS), EC 2.1.1.13
   5-Methyltetrahydrofolate + L-homocysteine -> proton + L-methionine + 5,6,7,8-Tetrahydrofolate  (cytosol)
   Genes: 1121315.3.223.peg or 1121315.3.2402.peg or 1121315.3.454.peg

9. S-adenosylhomocysteine nucleosidase reversible (AHCYSNS_r), EC 3.2.2.9
   S-Adenosyl-L-homocysteine + Water <-> Adenine + S-Ribosyl-L-homocysteine  (cytosol)
   Genes: g.207085.CDS.2414 and g.207085.CDS.2414

10. S-ribosylhomocysteine cleavage enzyme (RHCCE), EC 4.4.1.21
   S-Ribosyl-L-homocysteine -> 4,5-dihydroxy-2,3-pentanedione + L-homocysteine  (cytosol)
   Genes: g.207085.CDS.3854

11. O-acetylhomoserine (thiol)-lyase (AHSERL2), EC 2.5.1.49
   O-Acetyl-L-homoserine + Hydrogen sulfide -> Acetate + proton + L-homocysteine  (cytosol)
   Genes: 1121315.3.3204.peg

12. homoserine O-succinyltransferase (HSST), EC 2.3.1.46
   L-homoserine + Succinyl-CoA -> Coenzyme A + O-Succinyl-L-homoserine  (cytosol)
   Genes: 1121315.3.3230.peg

13. O-succinylhomoserine lyase (H2S), irreversible (SHSL2), EC 4.2.99.9
   Hydrogen sulfide + O-Succinyl-L-homoserine -> proton + L-homocysteine + Succinate  (cytosol)
   Genes: g.207085.CDS.2593

14. 3-Mercaptolactate:NAD+ Oxidoreductase (MCLOR), EC 1.1.1.27
   3-Mercaptolactate + Nicotinamide adenine dinucleotide <-> proton + 3-mercaptopyruvate + Nicotinamide adenine dinucleotide - reduced  (cytosol)
   Genes: g.207085.CDS.1283 or g.207085.CDS.1979

15. 3-Mercaptopyruvate Sulfurtransferase (MCPST), EC 2.8.1.2
   hydrogen cyanide + 3-mercaptopyruvate -> proton + Pyruvate + thiocyanate  (cytosol)
   Genes: g.207085.CDS.1859

16. Serine acetyltransferase (EC 2.3.1.30) (SERATi)
   Acetyl-CoA + L-serine -> O-Acetyl-L-serine + Coenzyme A  (cytosol)
   Genes: 1121315.3.1543_3.peg or 1121315.3.259_4.peg or 1121315.3.953_1.peg

17. cysteine synthase (CYSS), EC 2.5.1.47
   O-Acetyl-L-serine + Hydrogen sulfide -> Acetate + L-cysteine + proton  (cytosol)
   Genes: 1121315.3.952_5.peg

18. L-Serine Ammonia-Lyase Ec:4.3.1.17 (r0060)
   L-serine -> Ammonium + Pyruvate  (cytosol)
   Genes: g.207085.CDS.3041